One subsystem of Thiomicrospira_crunogena_XCL-2_SEED_model (yw595/SEED), a genome-scale metabolic model of Hydrogenovibrio crunogenus: 10 reactions and 12 genes.

- UDP-N-acetylglucosamine + HMA -> UDP-3-O-(beta-hydroxymyristoyl)-N-acetylglucosamine + ACP in the cytosol. (R)-3-Hydroxytetradecanoly-[acyl-carrier-protein]:UDP-N-acetyl- (EC 2.3.1.129), encoded by peg.1096.
- H2O + UDP-3-O-(beta-hydroxymyristoyl)-N-acetylglucosamine <-> Acetate + UDP-3-O-(beta-hydroxymyristoyl)-D-glucosamine in the cytosol. UDP-3-O-acetylglucosamine deacetylase (EC 3.5.1.-), encoded by peg.911.
- UDP-3-O-(beta-hydroxymyristoyl)-D-glucosamine + HMA -> H+ + UDP-2,3-bis(3-hydroxytetradecanoyl)glucosamine + ACP in the cytosol. UDP-3-O-(3-hydroxymyristoyl)glucosamine acyltransferase (EC 2.3.1.-), encoded by peg.1094.
- UDP-2,3-bis(3-hydroxytetradecanoyl)glucosamine + Lipid X <-> UDP + Lipid A disaccharide in the cytosol. UDP-2,3-bis(3-hydroxytetradecanoyl)-beta-D-glucosamine:2,3-bis-(3- (EC 2.4.1.182), encoded by peg.1097.
- ATP + Lipid A disaccharide <-> ADP + Lipid IV(A) in the cytosol. ATP:2,3,2',3'-tetrakis(3-hydroxytetradecanoyl)-D-glucosaminyl-beta- (EC 2.7.1.130), encoded by peg.1906.
- CMP-KDO + Lipid IV(A) <-> CMP + KDO-lipid IV(A) in the cytosol. 3-deoxy-D-manno-octulosonic acid transferase (EC 2.-.-.-), encoded by (peg.169) or (peg.488).
- CMP-KDO + KDO-lipid IV(A) <-> CMP + kdo2-lipid iva in the cytosol. 3-deoxy-D-manno-octulosonic acid transferase (EC 2.-.-.-), encoded by (peg.169) or (peg.488).
- kdo2-lipid iva + Dodecanoyl-ACP -> Lauroyl-KDO2-lipid IV(A) + ACP in the cytosol. Endotoxin Synthesis (lauroyl transferase) (EC 2.3.1.-), encoded by (peg.1877) or (peg.2198).
- H2O + 3-Deoxy-D-manno-octulosonate8-phosphate -> Phosphate + H+ + KDO in the cytosol. 3-Deoxy-D-manno-octulosonate-8-phosphate 8-phosphohydrolase (EC 3.1.3.45), encoded by peg.1926.
- CTP + KDO -> PPi + CMP-KDO in the cytosol. CTP:3-deoxy-D-manno-octulosonate cytidylyltransferase (EC 2.7.7.38), encoded by (peg.1908) or (peg.489).

Subsystem: KDO2-Lipid A biosynthesis